preQ0 biosynthesis in an organism or community that the file does not name
Subsystem of filtered-Reactions.tbl (DriesClose/Validation-PaRMMoSaHN), a genome-scale metabolic model of an organism or community that the file does not name. It holds 5 reactions and 1 gene.

1. GTP 7,8-8,9-dihydrolase, EC 3.5.4.16
   H2O + GTP => 2 H+ + Formate + 7,8-Dihydroneopterin 3'-triphosphate  (cytosol)
   Genes: KMAKEL_00890

2. formamidopyrimidine nucleoside triphosphate amidohydrolase, EC 3.5.4.16
   H2O + Formamidopyrimidine nucleoside triphosphate <=> H+ + Formate + 2,5-Diaminopyrimidine nucleoside triphosphate  (cytosol)
   Genes: KMAKEL_00890

3. 2,5-Diaminopyrimidine nucleoside triphosphate mutase, EC 3.5.4.16
   2,5-Diaminopyrimidine nucleoside triphosphate <=> 2,5-Diamino-6-(5'-triphosphoryl-3',4'-trihydroxy-2'-oxopentyl)- amino-4-oxopyrimidine  (cytosol)
   Genes: KMAKEL_00890

4. 2-Amino-4-hydroxy-6-(erythro-1,2,3-trihydroxypropyl) dihydropteridine triphosphate hydrolase, EC 3.5.4.16
   2,5-Diamino-6-(5'-triphosphoryl-3',4'-trihydroxy-2'-oxopentyl)- amino-4-oxopyrimidine => H2O + 7,8-Dihydroneopterin 3'-triphosphate  (cytosol)
   Genes: KMAKEL_00890

5. GTP 8,9-hydrolase, EC 3.5.4.16
   H2O + GTP => H+ + Formamidopyrimidine nucleoside triphosphate  (cytosol)
   Genes: KMAKEL_00890